A KEGG organism pathway
Organism: Alteromonas sp. BL110 (Prokaryotes > Bacteria > other Gammaproteobacteria > Alteromonas)
Projected from a reference pathway through KEGG orthologs, so not all of it need apply to this organism.
Only part of this genome's gene assignments is listed here.

Interactions and regulation (reference wiring, genes placed by orthology)
  Key: -> activation, -| inhibition, => induced expression, =| repressed expression, --- binding, -+- dissociation, ..> indirect effect, -/- lost interaction, ... state change.
  Molybdate is linked to modA (relation type not given)
  Lipopolysaccharide is linked to lptG (relation type not given)
  Heme is linked to the complex of ccmA + ccmB (relation type not given)
  Phospholipid is linked to the complex of mlaE + mlaD (relation type not given)

Genes
  modA (D1814_16025): molybdate transport system substrate-binding protein [K02020]
  mlaE (D1814_03935): phospholipid/cholesterol/gamma-HCH transport system permease protein [K02066]
  mlaD (D1814_03930): phospholipid/cholesterol/gamma-HCH transport system substrate-binding protein [K02067]
  ccmA (D1814_03370): heme exporter protein A [K02193; EC 7.6.2.5]
  ccmB (D1814_03365): heme exporter protein B [K02194]
  ftsX (D1814_09670): cell division transport system permease protein [K09811]
  ftsE (D1814_09665): cell division transport system ATP-binding protein [K09812]
  lptG (D1814_11800): lipopolysaccharide export system permease protein [K11720]

This pathway is ABC transporters - Alteromonas sp. BL110.
KEGG pathway alta02010
Class: Environmental Information Processing > Membrane transport
